A KEGG organism pathway
Organism: Halomonas sp. KO116 (Prokaryotes > Bacteria > other Gammaproteobacteria > Halomonas)
Derived from the reference map by orthology, which does not show that the pathway is active here.

[Reaction sequence 1]
Step 1: D-Fructose 6-phosphate => D-Glucosamine 6-phosphate. L-Glutamine + D-Fructose 6-phosphate <=> L-Glutamate + D-Glucosamine 6-phosphate (R00768, EC 2.6.1.16). Catalysed by glutamine---fructose-6-phosphate transaminase (isomerizing): KO116_00038.
Step 2: D-Glucosamine 6-phosphate => alpha-D-Glucosamine 1-phosphate. alpha-D-Glucosamine 1-phosphate <=> D-Glucosamine 6-phosphate (R02060, EC 5.4.2.10). Catalysed by phosphoglucosamine mutase: KO116_04013.
Step 3: alpha-D-Glucosamine 1-phosphate => N-Acetyl-alpha-D-glucosamine 1-phosphate. Acetyl-CoA + alpha-D-Glucosamine 1-phosphate <=> CoA + N-Acetyl-alpha-D-glucosamine 1-phosphate (R05332, EC 2.3.1.157). Catalysed by bifunctional UDP-N-acetylglucosamine pyrophosphorylase / glucosamine-1-phosphate N-acetyltransferase: KO116_00037.
Step 4: N-Acetyl-alpha-D-glucosamine 1-phosphate => UDP-N-acetyl-alpha-D-glucosamine. UTP + N-Acetyl-alpha-D-glucosamine 1-phosphate <=> Diphosphate + UDP-N-acetyl-alpha-D-glucosamine (R00416, EC 2.7.7.23). Catalysed by bifunctional UDP-N-acetylglucosamine pyrophosphorylase / glucosamine-1-phosphate N-acetyltransferase: KO116_00037.
Step 5: UDP-N-acetyl-alpha-D-glucosamine => UDP-N-acetyl-3-(1-carboxyvinyl)-D-glucosamine. Phosphoenolpyruvate + UDP-N-acetyl-alpha-D-glucosamine <=> UDP-N-acetyl-3-(1-carboxyvinyl)-D-glucosamine + Orthophosphate (R00660, EC 2.5.1.7). Catalysed by UDP-N-acetylglucosamine 1-carboxyvinyltransferase: KO116_02686.
Step 6: UDP-N-acetyl-3-(1-carboxyvinyl)-D-glucosamine => UDP-N-acetylmuramate. UDP-N-acetylmuramate + NAD+ <=> UDP-N-acetyl-3-(1-carboxyvinyl)-D-glucosamine + NADH + H+ (R03191, EC 1.3.1.98). Catalysed by UDP-N-acetylmuramate dehydrogenase: KO116_02636. Alternatively: UDP-N-acetylmuramate + NADP+ <=> UDP-N-acetyl-3-(1-carboxyvinyl)-D-glucosamine + NADPH + H+ (R03192, EC 1.3.1.98). Catalysed by UDP-N-acetylmuramate dehydrogenase: KO116_02636.

[Reaction sequence 2]
Step 1: Sedoheptulose 7-phosphate <=> D-glycero-beta-D-manno-Heptose 7-phosphate (R05645, EC 5.3.1.28). Catalysed by D-sedoheptulose 7-phosphate isomerase: KO116_02671.
Step 2: D-glycero-beta-D-manno-Heptose 7-phosphate => D-glycero-beta-D-manno-Heptose 1,7-bisphosphate. ATP + D-glycero-beta-D-manno-Heptose 7-phosphate <=> ADP + D-glycero-beta-D-manno-Heptose 1,7-bisphosphate (R05646, EC 2.7.1.167). Catalysed by D-beta-D-heptose 7-phosphate kinase / D-beta-D-heptose 1-phosphate adenosyltransferase: KO116_04280.
Step 3: D-glycero-beta-D-manno-Heptose 1,7-bisphosphate => D-glycero-beta-D-manno-Heptose 1-phosphate. D-glycero-beta-D-manno-Heptose 1,7-bisphosphate + H2O <=> D-glycero-beta-D-manno-Heptose 1-phosphate + Orthophosphate (R05647, EC 3.1.3.82). Catalysed by D-glycero-D-manno-heptose 1,7-bisphosphate phosphatase: KO116_04295.
Step 4: D-glycero-beta-D-manno-Heptose 1-phosphate => ADP-D-glycero-beta-D-manno-heptose. ATP + D-glycero-beta-D-manno-Heptose 1-phosphate <=> Diphosphate + ADP-D-glycero-beta-D-manno-heptose (R05644, EC 2.7.7.70). Catalysed by D-beta-D-heptose 7-phosphate kinase / D-beta-D-heptose 1-phosphate adenosyltransferase: KO116_04280.
Step 5: ADP-D-glycero-beta-D-manno-heptose <=> ADP-L-glycero-beta-D-manno-heptose (R05176, EC 5.1.3.20). Catalysed by ADP-L-glycero-D-manno-heptose 6-epimerase: KO116_04292.

[Reaction sequence 3]
Step 1: D-Ribulose 5-phosphate => D-Arabinose 5-phosphate. D-Arabinose 5-phosphate <=> D-Ribulose 5-phosphate (R01530, EC 5.3.1.13). Catalysed by arabinose-5-phosphate isomerase: KO116_02693.
Step 2: D-Arabinose 5-phosphate => 3-Deoxy-D-manno-octulosonate 8-phosphate. 3-Deoxy-D-manno-octulosonate 8-phosphate + Orthophosphate <=> Phosphoenolpyruvate + D-Arabinose 5-phosphate + H2O (R03254, EC 2.5.1.55). Catalysed by 2-dehydro-3-deoxyphosphooctonate aldolase (KDO 8-P synthase): KO116_03585.
Step 3: 3-Deoxy-D-manno-octulosonate 8-phosphate => 3-Deoxy-D-manno-octulosonate. 3-Deoxy-D-manno-octulosonate 8-phosphate + H2O <=> 3-Deoxy-D-manno-octulosonate + Orthophosphate (R03350, EC 3.1.3.45). Catalysed by 3-deoxy-D-manno-octulosonate 8-phosphate phosphatase (KDO 8-P phosphatase): KO116_02694.
Step 4: 3-Deoxy-D-manno-octulosonate => CMP-3-deoxy-D-manno-octulosonate. CTP + 3-Deoxy-D-manno-octulosonate <=> Diphosphate + CMP-3-deoxy-D-manno-octulosonate (R03351, EC 2.7.7.38). Catalysed by 3-deoxy-manno-octulosonate cytidylyltransferase (CMP-KDO synthetase): KO116_02638.

[Reaction sequence 4]
Step 1: D-Glucose 1-phosphate => dTDP-glucose. dTTP + D-Glucose 1-phosphate <=> Diphosphate + dTDP-glucose (R02328, EC 2.7.7.24). Catalysed by glucose-1-phosphate thymidylyltransferase: KO116_02941.
Step 2: dTDP-glucose => dTDP-4-oxo-6-deoxy-D-glucose. dTDP-glucose <=> dTDP-4-oxo-6-deoxy-D-glucose + H2O (R06513, EC 4.2.1.46). Catalysed by dTDP-glucose 4,6-dehydratase: KO116_02943.
Step 3: dTDP-4-oxo-6-deoxy-D-glucose <=> dTDP-4-dehydro-beta-L-rhamnose (R06514, EC 5.1.3.13). Catalysed by dTDP-4-dehydrorhamnose 3,5-epimerase: KO116_02940.
Step 4: dTDP-4-dehydro-beta-L-rhamnose => dTDP-L-rhamnose. dTDP-L-rhamnose + NADP+ <=> dTDP-4-dehydro-beta-L-rhamnose + NADPH + H+ (R02777, EC 1.1.1.133). Catalysed by dTDP-4-dehydrorhamnose reductase: KO116_02942, KO116_04221.

[Reaction sequence 5]
Step 1: 1,6-Anhydro-N-acetyl-beta-muramate => N-Acetylmuramic acid 6-phosphate. ATP + 1,6-Anhydro-N-acetyl-beta-muramate + H2O <=> ADP + N-Acetylmuramic acid 6-phosphate (R12755, EC 2.7.1.170). Catalysed by anhydro-N-acetylmuramic acid kinase: KO116_03975.
Step 2: N-Acetylmuramic acid 6-phosphate => N-Acetylmuramate. N-Acetylmuramic acid 6-phosphate + H2O <=> N-Acetylmuramate + Orthophosphate (R11785, EC 3.1.3.105). Catalysed by N-acetyl-D-muramate 6-phosphate phosphatase: KO116_02254.
Step 3: N-Acetylmuramate => N-Acetylmuramic acid alpha-1-phosphate. N-Acetylmuramate + ATP <=> N-Acetylmuramic acid alpha-1-phosphate + ADP (R11024, EC 2.7.1.221). Catalysed by N-acetylmuramate 1-kinase: KO116_01258.
Step 4: N-Acetylmuramic acid alpha-1-phosphate => UDP-N-acetylmuramate. N-Acetylmuramic acid alpha-1-phosphate + UTP <=> UDP-N-acetylmuramate + Diphosphate (R11025, EC 2.7.7.99). Catalysed by N-acetyl-alpha-D-muramate 1-phosphate uridylyltransferase: KO116_01257.

[Reaction sequence 6]
Step 1: alpha-D-Glucose => alpha-D-Glucose 6-phosphate. ATP + alpha-D-Glucose <=> ADP + alpha-D-Glucose 6-phosphate (R01786, EC 2.7.1.2). Catalysed by glucokinase: KO116_01842.
Step 2: alpha-D-Glucose 6-phosphate => D-Glucose 1-phosphate. D-Glucose 1-phosphate <=> alpha-D-Glucose 6-phosphate (R00959, EC 5.4.2.2). Catalysed by phosphoglucomutase: KO116_02920; phosphomannomutase / phosphoglucomutase: KO116_03812.
Step 3: D-Glucose 1-phosphate => UDP-glucose. UTP + D-Glucose 1-phosphate <=> Diphosphate + UDP-glucose (R00289, EC 2.7.7.9). Catalysed by UTP--glucose-1-phosphate uridylyltransferase: KO116_02252, KO116_02917.

[Reaction sequence 7 (genes listed for only part of it)]
Step 1: Sedoheptulose 7-phosphate <=> D-glycero-alpha-D-manno-Heptose 7-phosphate (R09769, EC 5.3.1.28). Catalysed by D-sedoheptulose 7-phosphate isomerase: KO116_02671.
Step 2: D-glycero-alpha-D-manno-Heptose 7-phosphate => D-glycero-alpha-D-manno-Heptose 1,7-bisphosphate. Reaction R09770. No gene is listed for this step.
Step 3: D-glycero-alpha-D-manno-Heptose 1,7-bisphosphate => D-glycero-alpha-D-manno-Heptose 1-phosphate. D-glycero-alpha-D-manno-Heptose 1,7-bisphosphate + H2O <=> D-glycero-alpha-D-manno-Heptose 1-phosphate + Orthophosphate (R09771, EC 3.1.3.83). Catalysed by D-glycero-D-manno-heptose 1,7-bisphosphate phosphatase: KO116_04295.
Step 4: D-glycero-alpha-D-manno-Heptose 1-phosphate => GDP-D-glycero-alpha-D-manno-heptose. Reaction R09772. No gene is listed for this step.

[Reaction sequence 8 (genes listed for only part of it)]
Step 1: D-Mannose => D-Mannose 6-phosphate. Reaction R01326. No gene is listed for this step.
Step 2: D-Mannose 6-phosphate <=> D-Mannose 1-phosphate (R01818, EC 5.4.2.8). Catalysed by phosphomannomutase / phosphoglucomutase: KO116_03812.
Step 3: D-Mannose 1-phosphate => GDP-mannose. GTP + D-Mannose 1-phosphate <=> Diphosphate + GDP-mannose (R00885, EC 2.7.7.13). Catalysed by mannose-1-phosphate guanylyltransferase: KO116_03241.

[Further reactions]
  CDP-4-dehydro-6-deoxy-D-glucose => CDP-4-dehydro-3,6-dideoxy-D-glucose. CDP-4-dehydro-3,6-dideoxy-D-glucose + NAD+ + H2O <=> CDP-4-dehydro-6-deoxy-D-glucose + NADH + H+ (R03391, EC 1.17.1.1). Catalysed by CDP-4-dehydro-6-deoxyglucose reductase, E3: KO116_03771.
  CDP-4-dehydro-6-deoxy-D-glucose => CDP-4-dehydro-3,6-dideoxy-D-glucose. CDP-4-dehydro-3,6-dideoxy-D-glucose + NADP+ + H2O <=> CDP-4-dehydro-6-deoxy-D-glucose + NADPH + H+ (R03392, EC 1.17.1.1). Catalysed by CDP-4-dehydro-6-deoxyglucose reductase, E3: KO116_03771.
  UDP-N-acetyl-alpha-D-glucosamine => UDP-N-acetyl-2-amino-2-deoxy-D-glucuronate. UDP-N-acetyl-alpha-D-glucosamine + 2 NAD+ + H2O <=> UDP-N-acetyl-2-amino-2-deoxy-D-glucuronate + 2 NADH + 2 H+ (R00421, EC 1.1.1.136). Catalysed by UDP-N-acetyl-D-glucosamine dehydrogenase: KO116_01589.
  UDP-glucose => UDP-glucuronate. UDP-glucose + H2O + 2 NAD+ <=> UDP-glucuronate + 2 NADH + 2 H+ (R00286, EC 1.1.1.22). Catalysed by UDPglucose 6-dehydrogenase: KO116_00879, KO116_02251, KO116_02947.
  UDP-glucose <=> UDP-alpha-D-galactose (R00291, EC 5.1.3.2). Catalysed by UDP-glucose 4-epimerase: KO116_02921, KO116_02939.
  alpha-D-Glucose 6-phosphate <=> D-Fructose 6-phosphate (R13199, EC 5.3.1.9). Catalysed by glucose-6-phosphate isomerase: KO116_01813, KO116_02778, KO116_02919.
  N-Acetyl-D-glucosamine => N-Acetyl-alpha-D-glucosamine 1-phosphate. N-Acetyl-D-glucosamine + ATP <=> N-Acetyl-alpha-D-glucosamine 1-phosphate + ADP (R08968, EC 2.7.1.162, 2.7.1.-). Catalysed by N-acetylmuramate 1-kinase: KO116_01258.
  D-Fructose => D-Fructose 6-phosphate. ATP + D-Fructose <=> ADP + D-Fructose 6-phosphate (R00760, EC 2.7.1.4). Catalysed by fructokinase: KO116_01841.

Name of this pathway: Biosynthesis of nucleotide sugars - Halomonas sp. KO116
KEGG pathway hak01250
Class: Pathway map

[Modules complete in this genome]
  CMP-KDO biosynthesis, ribulose-5P => CMP-KDO (M00063)
  ADP-LDmanHep biosynthesis, sedoheptulose-7P => ADP-LDmanHep (M00064)
  UDP-Glc biosynthesis, Glc => UDP-Glc (M00549)
  dTDP-L-Rha biosynthesis, Glc-1P => dTDP-L-Rha (M00793)
  UDP-GlcNAc biosynthesis, prokaryotes, Fru-6P => UDP-GlcNAc (M00909)
  UDP-MurNAc biosynthesis, Fru-6P => UDP-MurNAc (M00995)
  UDP-MurNAc biosynthesis, anhMurNAc => UDP-MurNAc (M00996)
